Aminosugar metabolism in Streptococcus agalactiae GB00651
Subsystem of AGORA2 Streptococcus agalactiae GB00651, a genome-scale metabolic model of Streptococcus agalactiae GB00651, version 2.01. It holds 18 reactions and 31 genes.

1. Hexosaminidase, EC 3.2.1.52
   N,N-diacetylchitobiose + H2O <-> 2 N-acetyl-D-glucosamine  (cytosol)
   Genes: SAG0335_RS119695

2. N-Acetylglucosamine Kinase, EC 2.7.1.59
   N-acetyl-D-glucosamine + ATP -> N-acetyl-D-glucosamine 6-phosphate(2-) + ADP + H+  (cytosol)

3. Phosphoacetylglucosamine Mutase, EC 5.4.2.3
   N-acetyl-D-glucosamine 6-phosphate(2-) <-> N-Acetyl-D-glucosamine 1-phosphate  (cytosol)
   Genes: WP_000077202.1_A or WP_000077202.1_B or SAG0335_RS115865 or SAG0335_RS112755 or SAG0335_RS118695 or WP_000077133.1 or WP_000077220.1 or SAG0335_RS115020

4. UDP-N-Acetylglucosamine Diphosphorylase, EC 2.7.7.23
   N-Acetyl-D-glucosamine 1-phosphate + H+ + UTP -> Diphosphate + UDP-N-acetyl-alpha-D-glucosamine(2-)  (cytosol)
   Genes: 1154926.3.1696_5_4.peg

5. UDP-N-acetylglucosamine 2-epimerase, EC 5.1.3.14
   UDP-N-acetyl-alpha-D-glucosamine(2-) <-> UDP-N-acetyl-D-mannosamine  (cytosol)
   Genes: WP_000717635.1 or SAG0335_RS112655

6. beta-1,4-N-acetylmannosaminyltransferase, EC 2.4.1.187
   UDP-N-acetyl-D-mannosamine + Undecaprenyl diphospho N-acetyl-glucosamine <-> N-Acetyl-beta-D-mannosaminyl-1,4-N-acetyl-D- glucosaminyldiphosphoundecaprenol + H+ + UDP  (cytosol)

7. UDP-N-acetyl-D-glucosamine 2-epimerase (Hydrolysis), EC 3.2.1.183, 5.1.3.14, 5.1.3.7
   H2O + UDP-N-acetyl-alpha-D-glucosamine(2-) <-> N-acetyl-D-mannosamine + H+ + UDP  (cytosol)
   Genes: WP_000717635.1 or SAG0335_RS112655

8. N-acetylneuraminate synthase, EC 2.5.1.56, 4.1.3.19
   N-acetyl-D-mannosamine + H2O + Phosphoenolpyruvate -> N-acetylneuraminate + phosphate  (cytosol)
   Genes: SAG0335_RS112660 or WP_000262516.1

9. N-Acetylneuraminate lyase, EC 4.1.3.3
   N-acetylneuraminate -> N-acetyl-D-mannosamine + Pyruvate  (cytosol)
   Genes: (WP_000654092.1 or SAG0335_RS119220) or (WP_000654092.1 or SAG0335_RS119220)

10. N-Acetyl-D-Mannosamine Kinase, EC 2.7.1.60
   N-acetyl-D-mannosamine + ATP -> N-acetyl-D-mannosamine 6-phosphate(2-) + ADP + H+  (cytosol)
   Genes: SAG0335_RS119225

11. N-acetylmannosamine 6-phosphate epimerase, EC 5.1.3.9
   N-acetyl-D-mannosamine 6-phosphate(2-) <-> N-acetyl-D-glucosamine 6-phosphate(2-)  (cytosol)
   Genes: QOR44_RS00335 or SAG0335_RS119190

12. N-Acetylglucosamine-6-Phosphate Deacetylase, EC 3.5.1.25
   N-acetyl-D-glucosamine 6-phosphate(2-) + H2O -> Acetate + D-Glucosamine 6-phosphate  (cytosol)
   Genes: SAG0335_RS118085 or nagA

13. Glucosamine-6-Phosphate Deaminase, EC 3.5.99.6
   D-Glucosamine 6-phosphate + H2O -> D-Fructose 6-phosphate + Ammonium  (cytosol)
   Genes: SAG0335_RS120150 or WP_001263956.1

14. Glutamine-Fructose-6-Phosphate Transaminase, EC 2.6.1.16
   D-Fructose 6-phosphate + L-glutamine -> D-Glucosamine 6-phosphate + L-glutamate  (cytosol)
   Genes: 1154926.3.49.peg

15. CMP Sialic Acid Synthase, EC 2.7.7.43
   N-acetylneuraminate + CTP -> CMP-N-acetyl-beta-neuraminate(2-) + Diphosphate  (cytosol)
   Genes: SAG0335_RS112645

16. UDP-N-Acetylglucosamine 4-Epimerase, EC 5.1.3.7
   UDP-N-acetyl-alpha-D-glucosamine(2-) <-> UDP-N-acetyl-D-galactosamine(2-)  (cytosol)
   Genes: SAG0335_RS114680 or SAG0335_RS113335

17. UDP-N-acetylglucosamine 1-carboxyvinyltransferase (EC 2.5.1.7)
   Phosphoenolpyruvate + UDP-N-acetyl-alpha-D-glucosamine(2-) <-> phosphate + UDP-N-acetyl-3-O-(1-carboxyvinyl)-D-glucosamine  (cytosol)
   Genes: SAG0335_RS120350 or SAG0335_RS120555 or murA or WP_001226242.1

18. UDPglucosamine 4-epimerase
   UDP-glucosamine <-> UDP-galactosamine  (cytosol)
   Genes: SAG0335_RS114680 or SAG0335_RS113335